Glyoxylate and dicarboxylate metabolism in an organism or community that the file does not name
Subsystem of NT5044 (franciscozorrilla/melanie_screen_GEMs), a genome-scale metabolic model of an organism or community that the file does not name. It holds 3 reactions.
The model file names no subsystems; reactions are grouped by the subsystem or pathway that their identifiers have in BiGG, VMH, KEGG or MetaCyc, so a group may be only a fragment of its pathway.

reaction | equation | compartment | EC | gene rule | PMID
GLYCTO1: Glycolate oxidase | Glycolate + O2 => Glyoxylate + Hydrogen peroxide | cytosol | 1.1.3.15 | - | -
GLXO1: Glyoxylate oxidase | Glyoxylate + H2O + NAD+ => 2 H+ + NADH + Oxalate | cytosol | - | - | -
GLXO3r: Glyoxylate dehydrogenase | Glyoxylate + H2O + O2 => H+ + Hydrogen peroxide + Oxalate | cytosol | 1.2.3.5 | - | -